Exopolysaccharide biosynthesis - Mesorhizobium sp. AR10
KEGG pathway mesu00543
Organism: Mesorhizobium sp. AR10 (Prokaryotes > Bacteria > Alphaproteobacteria > Mesorhizobium)
The steps and any description are KEGG's general ones. This genome's genes are matched to them by orthology.
Only part of this genome's gene assignments is listed here.
Class: Metabolism > Glycan biosynthesis and metabolism

Genes:
  cysE (LHFGNBLO_003737): serine O-acetyltransferase [K00640; EC 2.3.1.30]
  LHFGNBLO_000494: glycosyltransferase family 2 protein [K16564; EC 2.4.-.-]
